A KEGG organism pathway
Organism: Streptococcus suis A7 (serotype 2) (Prokaryotes > Bacteria > Bacilli > Streptococcus)
Projected from a reference pathway through KEGG orthologs, so not all of it need apply to this organism.

Reaction sequence 1
1) ADP => dADP. dADP + Thioredoxin disulfide + H2O <=> Thioredoxin + ADP (R02017, EC 1.17.4.1). Catalysed by ribonucleoside-diphosphate reductase alpha chain: SSUA7_1058; ribonucleoside-diphosphate reductase beta chain: nrdF (SSUA7_1060).
2) dADP <=> dATP. ATP + dADP <=> ADP + dATP (R01137, EC 2.7.4.6). Catalysed by nucleoside-diphosphate kinase: ndk (SSUA7_0779).
3) New starting compound: GDP => dGDP. dGDP + Thioredoxin disulfide + H2O <=> GDP + Thioredoxin (R02019, EC 1.17.4.1). Catalysed by ribonucleoside-diphosphate reductase alpha chain: SSUA7_1058; ribonucleoside-diphosphate reductase beta chain: nrdF.
4) dGDP <=> dGTP. ATP + dGDP <=> ADP + dGTP (R01857, EC 2.7.4.6). Catalysed by nucleoside-diphosphate kinase: ndk.
5) New starting compound: CDP => dCDP. dCDP + Thioredoxin disulfide + H2O <=> Thioredoxin + CDP (R02024, EC 1.17.4.1). Catalysed by ribonucleoside-diphosphate reductase alpha chain: SSUA7_1058; ribonucleoside-diphosphate reductase beta chain: nrdF.
6) dCDP <=> dCTP. ATP + dCDP <=> ADP + dCTP (R02326, EC 2.7.4.6). Catalysed by nucleoside-diphosphate kinase: ndk.
7) New starting compound: UDP <=> dUDP. dUDP + Thioredoxin disulfide + H2O <=> Thioredoxin + UDP (R02018, EC 1.17.4.1). Catalysed by ribonucleoside-diphosphate reductase alpha chain: SSUA7_1058; ribonucleoside-diphosphate reductase beta chain: nrdF.
8) dUDP <=> dUTP. ATP + dUDP <=> ADP + dUTP (R02331, EC 2.7.4.6). Catalysed by nucleoside-diphosphate kinase: ndk.

Reaction sequence 2
1) UDP <=> dUDP. Reaction R02018 (SSUA7_1058, nrdF), as in step 7 of reaction sequence 1.
2) dUDP <=> dUTP. Reaction R02331 (ndk), as in step 8 of reaction sequence 1.
3) dUTP => dUMP. dUTP + H2O <=> dUMP + Diphosphate (R02100, EC 3.6.1.23). Catalysed by dUTP diphosphatase: dut (SSUA7_1854).
4) dUMP => dTMP. dUMP + 5,10-Methylenetetrahydrofolate <=> Dihydrofolate + dTMP (R02101, EC 2.1.1.45). Catalysed by thymidylate synthase: thyA (SSUA7_0774).
5) dTMP => dTDP. ATP + dTMP <=> ADP + dTDP (R02094, EC 2.7.4.9). Catalysed by dTMP kinase: SSUA7_0615.
6) dTDP <=> dTTP. ATP + dTDP <=> ADP + dTTP (R02093, EC 2.7.4.6). Catalysed by nucleoside-diphosphate kinase: ndk.

Reaction sequence 3
1) IMP => Xanthosine 5'-phosphate. IMP + NAD+ + H2O <=> Xanthosine 5'-phosphate + NADH + H+ (R01130, EC 1.1.1.205). Catalysed by IMP dehydrogenase: SSUA7_1989.
2) Xanthosine 5'-phosphate => GMP. ATP + Xanthosine 5'-phosphate + Ammonia <=> AMP + Diphosphate + GMP (R01230, EC 6.3.5.2). Catalysed by GMP synthase (glutamine-hydrolysing): guaA (SSUA7_0810). Alternatively: ATP + Xanthosine 5'-phosphate + L-Glutamine + H2O <=> AMP + Diphosphate + GMP + L-Glutamate (R01231, EC 6.3.5.2). Catalysed by GMP synthase (glutamine-hydrolysing): guaA.
3) GMP <=> GDP. ATP + GMP <=> ADP + GDP (R00332, EC 2.7.4.8). Catalysed by guanylate kinase: gmk (SSUA7_0382).
4) GDP <=> GTP. ATP + GDP <=> ADP + GTP (R00330, EC 2.7.4.6). Catalysed by nucleoside-diphosphate kinase: ndk.

Reaction sequence 4
1) UMP <=> UDP. ATP + UMP <=> ADP + UDP (R00158, EC 2.7.4.22). Catalysed by uridylate kinase: pyrH (SSUA7_1172).
2) UDP <=> UTP. ATP + UDP <=> ADP + UTP (R00156, EC 2.7.4.6). Catalysed by nucleoside-diphosphate kinase: ndk.
3) UTP => CTP. ATP + UTP + Ammonia <=> ADP + Orthophosphate + CTP (R00571, EC 6.3.4.2). Catalysed by CTP synthase: pyrG (SSUA7_0314). Alternatively: ATP + UTP + L-Glutamine + H2O <=> ADP + Orthophosphate + CTP + L-Glutamate (R00573, EC 6.3.4.2). Catalysed by CTP synthase: pyrG.
4) CTP <=> CDP. ATP + CDP <=> ADP + CTP (R00570, EC 2.7.4.6). Catalysed by nucleoside-diphosphate kinase: ndk.

Reaction sequence 5
1) IMP => N6-(1,2-Dicarboxyethyl)-AMP. GTP + IMP + L-Aspartate <=> GDP + Orthophosphate + N6-(1,2-Dicarboxyethyl)-AMP (R01135, EC 6.3.4.4). Catalysed by adenylosuccinate synthase: SSUA7_1786.
2) N6-(1,2-Dicarboxyethyl)-AMP => AMP. N6-(1,2-Dicarboxyethyl)-AMP <=> Fumarate + AMP (R01083, EC 4.3.2.2). Catalysed by adenylosuccinate lyase: SSUA7_0038.
3) AMP <=> ADP. ATP + AMP <=> 2 ADP (R00127, EC 2.7.4.3). Catalysed by adenylate kinase: adk (SSUA7_0091).
4) ADP <=> ATP. ATP + NDP <=> ADP + Nucleoside triphosphate (R00331, EC 2.7.4.6). Catalysed by nucleoside-diphosphate kinase: ndk.

Reaction sequence 6 (genes listed for only part of it)
1) AMP => IMP. Reaction R00181. No gene is listed for this step.
2) IMP => Inosine. IMP + H2O <=> Inosine + Orthophosphate (R01126, EC 3.1.3.5). Catalysed by 5'-nucleotidase: SSUA7_1372; 2',3'-cyclic-nucleotide 2'-phosphodiesterase / 3'-nucleotidase / 5'-nucleotidase: sntC (SSUA7_0878); 5'-nucleotidase / UDP-sugar diphosphatase: SSUA7_1929.
3) From the substrate of step 1: AMP => Adenosine. AMP + H2O <=> Adenosine + Orthophosphate (R00183, EC 3.1.3.5). Catalysed by 5'-nucleotidase: SSUA7_1372; 2',3'-cyclic-nucleotide 2'-phosphodiesterase / 3'-nucleotidase / 5'-nucleotidase: sntC; 5'-nucleotidase / UDP-sugar diphosphatase: SSUA7_1929.
4) Adenosine => Inosine. Adenosine + H2O <=> Inosine + Ammonia (R01560, EC 3.5.4.4). Catalysed by adenosine deaminase: SSUA7_0493.
5) Inosine <=> Hypoxanthine. Inosine + Orthophosphate <=> Hypoxanthine + alpha-D-Ribose 1-phosphate (R01863, EC 2.4.2.1). Catalysed by purine-nucleoside phosphorylase: SSUA7_1282; purine-nucleoside phosphorylase: deoD (SSUA7_1281).
6) Hypoxanthine => Xanthine. Reaction R01768 or R01769. No gene is listed for this step.
7) Xanthine => Urate. Reaction R02103 or R02107. No gene is listed for this step.

Reaction sequence 7 (genes listed for only part of it)
1) GMP => Guanosine. GMP + H2O <=> Guanosine + Orthophosphate (R01227, EC 3.1.3.5). Catalysed by 5'-nucleotidase: SSUA7_1372; 2',3'-cyclic-nucleotide 2'-phosphodiesterase / 3'-nucleotidase / 5'-nucleotidase: sntC; 5'-nucleotidase / UDP-sugar diphosphatase: SSUA7_1929.
2) Guanosine <=> Guanine. Guanosine + Orthophosphate <=> Guanine + alpha-D-Ribose 1-phosphate (R02147, EC 2.4.2.1). Catalysed by purine-nucleoside phosphorylase: SSUA7_1282; purine-nucleoside phosphorylase: deoD.
3) Guanine => Xanthine. Reaction R01676. No gene is listed for this step.
4) Xanthine => Urate. Reaction R02103 or R02107. No gene is listed for this step.

Further reactions
* Adenine <=> AMP. AMP + Diphosphate <=> Adenine + 5-Phospho-alpha-D-ribose 1-diphosphate (R00190, EC 2.4.2.7). Catalysed by adenine phosphoribosyltransferase: SSUA7_1152.
* Hypoxanthine => IMP. IMP + Diphosphate <=> Hypoxanthine + 5-Phospho-alpha-D-ribose 1-diphosphate (R01132, EC 2.4.2.8). Catalysed by hypoxanthine phosphoribosyltransferase: SSUA7_0014.
* GMP => IMP. IMP + Ammonia + NADP+ <=> GMP + NADPH + H+ (R01134, EC 1.7.1.7). Catalysed by GMP reductase: SSUA7_0756.
* dGTP => Deoxyguanosine. dGTP + H2O <=> Deoxyguanosine + Triphosphate (R01856, EC 3.1.5.1). Catalysed by dGTPase: SSUA7_0330.
* dGMP => Deoxyguanosine. dGMP + H2O <=> Deoxyguanosine + Orthophosphate (R01968, EC 3.1.3.5). Catalysed by 5'-nucleotidase: SSUA7_1372; 2',3'-cyclic-nucleotide 2'-phosphodiesterase / 3'-nucleotidase / 5'-nucleotidase: sntC; 5'-nucleotidase / UDP-sugar diphosphatase: SSUA7_1929.
* Deoxyguanosine <=> Guanine. Deoxyguanosine + Orthophosphate <=> Guanine + 2-Deoxy-D-ribose 1-phosphate (R01969, EC 2.4.2.1). Catalysed by purine-nucleoside phosphorylase: SSUA7_1282; purine-nucleoside phosphorylase: deoD.
* Guanine => GMP. GMP + Diphosphate <=> Guanine + 5-Phospho-alpha-D-ribose 1-diphosphate (R01229, EC 2.4.2.8). Catalysed by hypoxanthine phosphoribosyltransferase: SSUA7_0014.
* dGMP <=> dGDP. ATP + dGMP <=> ADP + dGDP (R02090, EC 2.7.4.8). Catalysed by guanylate kinase: gmk.
* Uracil => UMP. UMP + Diphosphate <=> Uracil + 5-Phospho-alpha-D-ribose 1-diphosphate (R00966, EC 2.4.2.9). Catalysed by uracil phosphoribosyltransferase: upp (SSUA7_1384); pyrimidine operon attenuation protein / uracil phosphoribosyltransferase: SSUA7_0732.
* UMP => Uridine. UMP + H2O <=> Uridine + Orthophosphate (R00963, EC 3.1.3.5, 3.1.3.-). Catalysed by 5'-nucleotidase: SSUA7_1372; 2',3'-cyclic-nucleotide 2'-phosphodiesterase / 3'-nucleotidase / 5'-nucleotidase: sntC; 5'-nucleotidase / UDP-sugar diphosphatase: SSUA7_1929; pyrimidine 5'-nucleotidase: SSUA7_0692.
* Uridine => UMP. ATP + Uridine <=> ADP + UMP (R00964, EC 2.7.1.48). Catalysed by uridine kinase: SSUA7_1463.
* Uridine => UMP. GTP + Uridine <=> GDP + UMP (R00968, EC 2.7.1.48). Catalysed by uridine kinase: SSUA7_1463.
* Uridine <=> Uracil. Uridine + Orthophosphate <=> Uracil + alpha-D-Ribose 1-phosphate (R01876, EC 2.4.2.2, 2.4.2.3). Catalysed by pyrimidine-nucleoside phosphorylase: SSUA7_0952; uridine phosphorylase: SSUA7_0687.
* CMP => Cytidine. CMP + H2O <=> Cytidine + Orthophosphate (R00511, EC 3.1.3.5, 3.1.3.-). Catalysed by 5'-nucleotidase: SSUA7_1372; 2',3'-cyclic-nucleotide 2'-phosphodiesterase / 3'-nucleotidase / 5'-nucleotidase: sntC; 5'-nucleotidase / UDP-sugar diphosphatase: SSUA7_1929; pyrimidine 5'-nucleotidase: SSUA7_0692.
* Cytidine => CMP. ATP + Cytidine <=> ADP + CMP (R00513, EC 2.7.1.48). Catalysed by uridine kinase: SSUA7_1463.
* CMP <=> CDP. ATP + CMP <=> ADP + CDP (R00512, EC 2.7.4.25). Catalysed by CMP/dCMP kinase: cmk (SSUA7_1120).
* Cytidine => CMP. GTP + Cytidine <=> GDP + CMP (R00517, EC 2.7.1.48). Catalysed by uridine kinase: SSUA7_1463.
* Cytidine => Uridine. Cytidine + H2O <=> Uridine + Ammonia (R01878, EC 3.5.4.5). Catalysed by cytidine deaminase: SSUA7_0950.
* Cytidine <=> Cytosine. Cytidine + Orthophosphate <=> Cytosine + alpha-D-Ribose 1-phosphate (R02296, EC 2.4.2.2). Catalysed by pyrimidine-nucleoside phosphorylase: SSUA7_0952.
* dCMP => dUMP. dCMP + H2O <=> dUMP + Ammonia (R01663, EC 3.5.4.12). Catalysed by dCMP deaminase: SSUA7_1454.
* dUMP => dUDP. ATP + dUMP <=> ADP + dUDP (R02098, EC 2.7.4.9). Catalysed by dTMP kinase: SSUA7_0615.
* dUMP => Deoxyuridine. dUMP + H2O <=> Deoxyuridine + Orthophosphate (R02102, EC 3.1.3.5, 3.1.3.-). Catalysed by 5'-nucleotidase: SSUA7_1372; 2',3'-cyclic-nucleotide 2'-phosphodiesterase / 3'-nucleotidase / 5'-nucleotidase: sntC; 5'-nucleotidase / UDP-sugar diphosphatase: SSUA7_1929; pyrimidine 5'-nucleotidase: SSUA7_0692.
* Deoxyuridine => dUMP. ATP + Deoxyuridine <=> ADP + dUMP (R02099, EC 2.7.1.21). Catalysed by thymidine kinase: SSUA7_0783.
* dCMP => Deoxycytidine. dCMP + H2O <=> Deoxycytidine + Orthophosphate (R01664, EC 3.1.3.5, 3.1.3.-). Catalysed by 5'-nucleotidase: SSUA7_1372; 2',3'-cyclic-nucleotide 2'-phosphodiesterase / 3'-nucleotidase / 5'-nucleotidase: sntC; 5'-nucleotidase / UDP-sugar diphosphatase: SSUA7_1929; pyrimidine 5'-nucleotidase: SSUA7_0692.
* dCMP <=> dCDP. ATP + dCMP <=> ADP + dCDP (R01665, EC 2.7.4.25). Catalysed by CMP/dCMP kinase: cmk.
* Deoxycytidine => Deoxyuridine. Deoxycytidine + H2O <=> Deoxyuridine + Ammonia (R02485, EC 3.5.4.5). Catalysed by cytidine deaminase: SSUA7_0950.
* dTMP => Thymidine. dTMP + H2O <=> Thymidine + Orthophosphate (R01569, EC 3.1.3.5, 3.1.3.-). Catalysed by 5'-nucleotidase: SSUA7_1372; 2',3'-cyclic-nucleotide 2'-phosphodiesterase / 3'-nucleotidase / 5'-nucleotidase: sntC; 5'-nucleotidase / UDP-sugar diphosphatase: SSUA7_1929; pyrimidine 5'-nucleotidase: SSUA7_0692.
* Thymidine => dTMP. ATP + Thymidine <=> ADP + dTMP (R01567, EC 2.7.1.21). Catalysed by thymidine kinase: SSUA7_0783.
* Thymidine <=> Thymine. Thymidine + Orthophosphate <=> Thymine + 2-Deoxy-D-ribose 1-phosphate (R01570, EC 2.4.2.2). Catalysed by pyrimidine-nucleoside phosphorylase: SSUA7_0952.
* dTTP => dTMP. dTTP + H2O <=> dTMP + Diphosphate (R11323, EC 3.6.1.-). Catalysed by nucleoside triphosphate pyrophosphatase: SSUA7_0877.
* Adenosine <=> Adenine. Adenosine + Orthophosphate <=> Adenine + alpha-D-Ribose 1-phosphate (R01561, EC 2.4.2.1). Catalysed by purine-nucleoside phosphorylase: SSUA7_1282; purine-nucleoside phosphorylase: deoD.
* Xanthine => Xanthosine 5'-phosphate. Xanthosine 5'-phosphate + Diphosphate <=> Xanthine + 5-Phospho-alpha-D-ribose 1-diphosphate (R02142, EC 2.4.2.8). Catalysed by hypoxanthine phosphoribosyltransferase: SSUA7_0014.
* Xanthosine 5'-phosphate => Xanthosine. Xanthosine 5'-phosphate + H2O <=> Xanthosine + Orthophosphate (R02719, EC 3.1.3.5). Catalysed by 5'-nucleotidase: SSUA7_1372; 2',3'-cyclic-nucleotide 2'-phosphodiesterase / 3'-nucleotidase / 5'-nucleotidase: sntC; 5'-nucleotidase / UDP-sugar diphosphatase: SSUA7_1929.
* Xanthosine <=> Xanthine. Xanthosine + Orthophosphate <=> Xanthine + alpha-D-Ribose 1-phosphate (R02297, EC 2.4.2.1). Catalysed by purine-nucleoside phosphorylase: SSUA7_1282; purine-nucleoside phosphorylase: deoD.
* ATP => dATP. ATP + Formate <=> dATP + CO2 + H2O (R11634, EC 1.1.98.6). Catalysed by ribonucleoside-triphosphate reductase (formate): nrdD (SSUA7_1931).
* GTP => dGTP. GTP + Formate <=> dGTP + CO2 + H2O (R11633, EC 1.1.98.6). Catalysed by ribonucleoside-triphosphate reductase (formate): nrdD.
* UTP => UMP. UTP + H2O <=> UMP + Diphosphate (R00662, EC 3.6.1.-). Catalysed by nucleoside triphosphate pyrophosphatase: SSUA7_0877.
* UTP => dUTP. UTP + Formate <=> dUTP + CO2 + H2O (R11635, EC 1.1.98.6). Catalysed by ribonucleoside-triphosphate reductase (formate): nrdD.
* CTP => CMP. CTP + H2O <=> CMP + Diphosphate (R00515, EC 3.6.1.-). Catalysed by nucleoside triphosphate pyrophosphatase: SSUA7_0877.
* CTP => dCTP. CTP + Formate <=> dCTP + CO2 + H2O (R11636, EC 1.1.98.6). Catalysed by ribonucleoside-triphosphate reductase (formate): nrdD.
* XTP => Xanthosine 5'-phosphate. XTP + H2O <=> Xanthosine 5'-phosphate + Diphosphate (R02720, EC 3.6.1.66). Catalysed by XTP/dITP diphosphohydrolase: SSUA7_1537.
* dIDP <=> dITP. ATP + dIDP <=> ADP + dITP (R03530, EC 2.7.4.6). Catalysed by nucleoside-diphosphate kinase: ndk.
* dITP => 2'-Deoxyinosine 5'-phosphate. dITP + H2O <=> 2'-Deoxyinosine 5'-phosphate + Diphosphate (R03531, EC 3.6.1.66). Catalysed by XTP/dITP diphosphohydrolase: SSUA7_1537.
* 2'-Deoxyinosine 5'-phosphate => Deoxyinosine. 2'-Deoxyinosine 5'-phosphate + H2O <=> Deoxyinosine + Orthophosphate (R12958, EC 3.1.3.5). Catalysed by 5'-nucleotidase: SSUA7_1372; 2',3'-cyclic-nucleotide 2'-phosphodiesterase / 3'-nucleotidase / 5'-nucleotidase: sntC; 5'-nucleotidase / UDP-sugar diphosphatase: SSUA7_1929.
* Deoxyinosine <=> Hypoxanthine. Deoxyinosine + Orthophosphate <=> Hypoxanthine + 2-Deoxy-D-ribose 1-phosphate (R02748, EC 2.4.2.1). Catalysed by purine-nucleoside phosphorylase: SSUA7_1282; purine-nucleoside phosphorylase: deoD.
* IDP <=> ITP. ATP + IDP <=> ADP + ITP (R00722, EC 2.7.4.6). Catalysed by nucleoside-diphosphate kinase: ndk.
* dAMP <=> dADP. ATP + dAMP <=> ADP + dADP (R01547, EC 2.7.4.3). Catalysed by adenylate kinase: adk.
* dAMP => Deoxyadenosine. dAMP + H2O <=> Deoxyadenosine + Orthophosphate (R02088, EC 3.1.3.5). Catalysed by 5'-nucleotidase: SSUA7_1372; 2',3'-cyclic-nucleotide 2'-phosphodiesterase / 3'-nucleotidase / 5'-nucleotidase: sntC; 5'-nucleotidase / UDP-sugar diphosphatase: SSUA7_1929.
* Deoxyadenosine => Deoxyinosine. Deoxyadenosine + H2O <=> Deoxyinosine + Ammonia (R02556, EC 3.5.4.4). Catalysed by adenosine deaminase: SSUA7_0493.
* Deoxyadenosine <=> Adenine. Deoxyadenosine + Orthophosphate <=> Adenine + 2-Deoxy-D-ribose 1-phosphate (R02557, EC 2.4.2.1). Catalysed by purine-nucleoside phosphorylase: SSUA7_1282; purine-nucleoside phosphorylase: deoD.

The pathway described above: Nucleotide metabolism - Streptococcus suis A7 (serotype 2)
KEGG pathway ssf01232
Class: Pathway map

Modules complete in this genome
* Adenine ribonucleotide biosynthesis, IMP => ADP,ATP (M00049)
* Guanine ribonucleotide biosynthesis, IMP => GDP,GTP (M00050)
* Pyrimidine ribonucleotide biosynthesis, UMP => UDP/UTP,CDP/CTP (M00052)
* Deoxyribonucleotide biosynthesis, ADP/GDP/CDP/UDP => dATP/dGTP/dCTP/dUTP (M00053)
* Pyrimidine deoxyribonucleotide biosynthesis, UDP => dTTP (M00938)
